SRR9274780.asm1 (Gibbons-Lab/2021_microbiome_course_data): Glyoxylate and dicarboxylate metabolism
Organism: an organism or community that the file does not name
4 reactions and 6 genes.
The model file names no subsystems; reactions are grouped by the subsystem or pathway that their identifiers have in BiGG, VMH, KEGG or MetaCyc, so a group may be only a fragment of its pathway.

1. 2-dehydro-3-deoxy-phosphogluconate aldolase (DDPGA), EC 4.1.3.16, 4.1.3.42
   4 Hydroxy 2 oxoglutarate <=> Glyoxylate + Pyruvate  (cytosol)
   Genes: k141_117_16 and k141_29_292
   Rhea 18169, 18170; KEGG R00470; MetaNetX MNXR97219

2. Glyoxylate oxidase (GLXO1)
   Glyoxylate + H2O + NAD+ => 2 H+ + NADH + Oxalate  (cytosol)
   Genes: k141_11_31 or k141_29_115
   MetaNetX MNXR100304

3. Serine-glyoxilate aminotransferase (SPT_syn), EC 2.6.1.45
   Glyoxylate + L-Serine <=> Glycine + Hydroxypyruvate  (cytosol)
   Rhea 19125, 19126; KEGG R00588; MetaNetX MNXR104361

4. (3R)-3-Hydroxybutanoyl-CoA hydro-lyase (HBCHLR), EC 4.2.1.55
   (R)-3-Hydroxybutyryl-CoA <=> Crotonoyl-CoA + H2O  (cytosol)
   Genes: k141_73_127 or k141_94_69
   MetaNetX MNXR94890

Genes: k141_117_16, k141_29_292, k141_11_31, k141_29_115, k141_73_127, k141_94_69